Cardiolipin Biosynthesis CL(a-13:0/i-16:0/18:2(9Z,11Z)/i-18:0)[rac] (SMP0567458)

Organism: Bos taurus
Category: Metabolite Pathway / Metabolic
Propagated by homology from SMP0438971

Reactions among these elements:
1. Dihydroxyacetone phosphate + NADH => Glycerol 3-phosphate + NAD; enzyme: Glycerol-3-phosphate dehydrogenase [NAD(+)], cytoplasmic (GPD1)
2. Anteisotridecanoyl-CoA + Glycerol 3-phosphate => Coenzyme A + LysoPA(a-13:0/0:0); enzyme: Glycerol-3-phosphate acyltransferase
3. LysoPA(a-13:0/0:0) + Isohexadecanoyl-CoA => PA(a-13:0/i-16:0) + Coenzyme A; enzyme: 1-Acyl-sn-glycerol-3-phosphate acyltransferase epsilon
4. Cytidine triphosphate + PA(a-13:0/i-16:0) => Pyrophosphate + CDP-DG(a-13:0/i-16:0); enzyme: Phosphatidate cytidylyltransferase 2
5. CDP-DG(a-13:0/i-16:0) + Glycerol 3-phosphate => PGP(a-13:0/i-16:0) + Cytidine monophosphate; enzyme: CDP-diacylglycerol--glycerol-3-phosphate 3-phosphatidyltransferase, mitochondrial

Proteins:
Glycerol-3-phosphate dehydrogenase [NAD(+)], cytoplasmic (GPD1, Q5EA88); Phosphatidate cytidylyltransferase 2 (CDS2, A0JNC1); CDP-diacylglycerol--glycerol-3-phosphate 3-phosphatidyltransferase, mitochondrial (PGS1, Q2KJ28)

Metabolites:
Anteisotridecanoyl-CoA; CDP-DG(18:2(9Z,11Z)/i-18:0); CDP-DG(a-13:0/i-16:0); Cytidine monophosphate; Cytidine triphosphate; Dihydroxyacetone phosphate; Glycerol 3-phosphate; Isohexadecanoyl-CoA; LysoPA(a-13:0/0:0); NAD; NADH; PA(a-13:0/i-16:0); PG(16:0/16:0); PGP(a-13:0/i-16:0)

Description:
Cardiolipin (CL) is an important component of the inner mitochondrial membrane where it constitutes about 20% of the total lipid composition. It is essential for the optimal function of numerous enzymes that are involved in mitochondrial energy metabolism (Wikipedia). Cardiolipin biosynthesis occurs mainly in the mitochondria, but there also exists an alternative synthesis route for CDP-diacylglycerol that takes place in the endoplasmic reticulum. This second route may supplement this pathway. All membrane-localized enzymes are coloured dark green in the image. First, dihydroxyacetone phosphate (or glycerone phosphate) from glycolysis is used by the cytosolic enzyme glycerol-3-phosphate dehydrogenase [NAD(+)] to synthesize sn-glycerol 3-phosphate. Second, the mitochondrial outer membrane enzyme glycerol-3-phosphate acyltransferase esterifies an acyl-group to the sn-1 position of sn-glycerol 3-phosphate to form 1-acyl-sn-glycerol 3-phosphate (lysophosphatidic acid or LPA). Third, the enzyme 1-acyl-sn-glycerol-3-phosphate acyltransferase converts LPA into phosphatidic acid (PA or 1,2-diacyl-sn-glycerol 3-phosphate) by esterifying an acyl-group to the sn-2 position of the glycerol backbone. PA is then transferred to the inner mitochondrial membrane to continue cardiolipin synthesis. Fourth, magnesium-dependent phosphatidate cytidylyltransferase catalyzes the conversion of PA into CDP-diacylglycerol. Fifth, CDP-diacylglycerol--glycerol-3-phosphate 3-phosphatidyltransferase synthesizes phosphatidylglycerophosphate (PGP). Sixth, phosphatidylglycerophosphatase and protein-tyrosine phosphatase dephosphorylates PGP to form phosphatidylglycerol (PG). Last, cardiolipin synthase catalyzes the synthesis of cardiolipin by transferring a phosphatidyl group from a second CDP-diacylglycerol to PG. It requires a divalent metal cation cofactor.

References:
PMID 16305752, PMID 16276094, PMID 19393038